AGORA2 Lachnospira multipara LB2003: Methionine and cysteine metabolism
Organism: Lachnospira multipara LB2003
20 reactions and 20 genes.
Reactions are grouped by the subsystem they have in other AGORA2 strains.

- 5 Methyltetrahydropteroyltri L glutamate + S-Adenosyl-L-homocysteine + proton <-> S-Adenosyl-L-methionine + Tetrahydropteroyltri L glutamate in the cytoplasm. Methyltransferase (EC 2.1.1.-), encoded by T537_RS0110825. MetaNetX MNXR29256.
- S-Adenosyl-L-homocysteine + Water <-> Adenine + S-Ribosyl-L-homocysteine in the cytoplasm. S-adenosylhomocysteine nucleosidase reversible (EC 3.2.2.9), encoded by (T537_RS0108905 or T537_RS0105430) and (T537_RS0105430 or T537_RS0108905). MetaNetX MNXR579.
- S-Ribosyl-L-homocysteine -> 4,5-dihydroxy-2,3-pentanedione + L-homocysteine in the cytoplasm. S-ribosylhomocysteine cleavage enzyme (EC 4.4.1.21), encoded by T537_RS0104925. MetaNetX MNXR4623.
- O-Acetyl-L-homoserine + Reduced thioredoxin + thiosulfate(2-) <-> Acetate + proton + L-homocysteine + Sulfite + Oxidized thioredoxin in the cytoplasm. O-Acetyl-L-homoserine acetate-lyase (EC 2.5.1.49), encoded by T537_RS0111720 or T537_RS0107305. MetaNetX MNXR93985.
- O-Acetyl-L-serine + Reduced thioredoxin + thiosulfate(2-) <-> Acetate + L-cysteine + proton + Sulfite + Oxidized thioredoxin in the cytoplasm. cysteine synthase (Thiosulfate) (EC 2.5.1.47), encoded by T537_RS0103455 or T537_RS0111545 or T537_RS0103480. MetaNetX MNXR82091.
- L-cysteine + Water -> Hydrogen sulfide + Ammonium + Pyruvate in the cytoplasm. Cysteine Desulfhydrase (EC 4.4.1.1), encoded by T537_RS0103430 or T537_RS0108505. MetaNetX MNXR82085.
- O-Acetyl-L-homoserine + Hydrogen sulfide -> Acetate + proton + L-homocysteine in the cytoplasm. O-acetylhomoserine (thiol)-lyase (EC 2.5.1.49), encoded by T537_RS0111720 or T537_RS0107305. MetaNetX MNXR30666.
- 5-Methyltetrahydrofolate + L-homocysteine <-> proton + L-methionine + 5,6,7,8-Tetrahydrofolate in the cytoplasm. 5-MethyltetrahydrofolateL-homocysteine S-methyltransferase (EC 2.1.1.13), encoded by T537_RS0102355 or T537_RS0102360. MetaNetX MNXR3495.
- ATP + Water + L-methionine -> S-Adenosyl-L-methionine + hydrogenphosphate + Diphosphate in the cytoplasm. Methionine Adenosyltransferase (EC 2.5.1.6), encoded by T537_RS0104200. Rhea 21083; KEGG R00177; MetaNetX MNXR101407.
- L-Methionine Sulfoxide + Reduced thioredoxin <-> Water + L-methionine + Oxidized thioredoxin in the cytoplasm. L-methionine-S-oxide reductase, reversible (EC 1.8.4.13, 1.8.4.14), encoded by T537_RS0109365. MetaNetX MNXR83306.
- 5 Methyltetrahydropteroyltri L glutamate + L-homocysteine -> L-methionine + Tetrahydropteroyltri L glutamate in the cytoplasm. 5 methyltetrahydropteroyltriglutamate homocysteine S methyltransferase (EC 2.1.1.14), encoded by T537_RS0110825. MetaNetX MNXR7613.
- O-Acetyl-L-serine + Hydrogen sulfide -> Acetate + L-cysteine + proton in the cytoplasm. cysteine synthase (EC 2.5.1.47), encoded by T537_RS0111545 or T537_RS0103455 or T537_RS0103480. MetaNetX MNXR30965.
- O-Acetyl-L-homoserine + L-cysteine -> Acetate + L-cystathionine + proton in the cytoplasm. O-Acetyl-L-homoserine succinate-lyase (adding cysteine) (EC 2.5.1.48), encoded by T537_RS0103435. MetaNetX MNXR79604.
- L-cystathionine + Water -> L-homocysteine + Ammonium + Pyruvate in the cytoplasm. cystathionine b-lyase (EC 4.4.1.8), encoded by T537_RS0103430 or T537_RS0108505. MetaNetX MNXR93712.
- L-cysteine + O-Succinyl-L-homoserine <-> L-cystathionine + proton + Succinate in the cytoplasm. O-succinylhomoserine lyase reversible (EC 4.2.99.9), encoded by T537_RS0103435. MetaNetX MNXR15065.
- Water + O-Succinyl-L-homoserine <-> 2-Oxobutanoate + proton + Ammonium + Succinate in the cytoplasm. O-succinylhomoserine lyase (elimination), reversible (EC 4.2.99.9), encoded by T537_RS0103435. MetaNetX MNXR84197.
- Hydrogen sulfide + O-Succinyl-L-homoserine -> proton + L-homocysteine + Succinate in the cytoplasm. O-succinylhomoserine lyase (H2S), irreversible (EC 4.2.99.9), encoded by T537_RS0111720 or T537_RS0107305. MetaNetX MNXR32404.
- L-homoserine + Succinyl-CoA -> Coenzyme A + O-Succinyl-L-homoserine in the cytoplasm. homoserine O-succinyltransferase (EC 2.3.1.46), encoded by T537_RS0100805. MetaNetX MNXR3051.
- Acetyl-CoA + L-serine -> O-Acetyl-L-serine + Coenzyme A in the cytoplasm. Serine acetyltransferase (EC 2.3.1.30), encoded by T537_RS0108160. MetaNetX MNXR4808.
- L-serine -> Ammonium + Pyruvate in the cytoplasm. L-Serine Ammonia-Lyase Ec:4.3.1.17, encoded by T537_RS0110565 and T537_RS0110560. MetaNetX MNXR84190.

Genes: T537_RS0110825, T537_RS0108905, T537_RS0105430, T537_RS0111720, T537_RS0107305, T537_RS0103430, T537_RS0108505, T537_RS0111545, T537_RS0103455, T537_RS0103480, T537_RS0100805, T537_RS0104200, T537_RS0103435, T537_RS0109365, T537_RS0102355, T537_RS0102360, T537_RS0104925, T537_RS0108160, T537_RS0110565, T537_RS0110560